One subsystem of blankName (saracardoso/Metabolic_Models), a genome-scale metabolic model of Homo sapiens: 38 reactions and 12 genes.

1. MAR03170, EC 1.3.8.7, 1.3.8.8, 1.3.8.9, 1.3.99.-
   FAD + heneicosanoyl-CoA => (2E)-heneicosenoyl-CoA + FADH2  (mitochondria)
   Genes: ACADVL or ACADL or ACADM or ACAD9

2. MAR03171, EC 4.2.1.17
   (2E)-heneicosenoyl-CoA + H2O => 3-hydroxyheneicosanoyl-CoA  (mitochondria)
   Genes: HADHA and EHHADH and ECHS1

3. MAR03172, EC 1.1.1.35, 1.1.1.211
   3-hydroxyheneicosanoyl-CoA + NAD+ => 3-oxoheneicosanoyl-CoA + H+ + NADH  (mitochondria)
   Genes: HSD17B10 and HADHA and HADH

4. MAR03173, EC 2.3.1.16, 1.1.1.211
   3-oxoheneicosanoyl-CoA + CoA => acetyl-CoA + nonadecanoyl-CoA  (mitochondria)
   Genes: HADHA and HADHB and ACAA2

5. MAR03174, EC 1.3.8.7, 1.3.8.8, 1.3.8.9, 1.3.99.-
   FAD + nonadecanoyl-CoA => (2E)-nonadecenoyl-CoA + FADH2  (mitochondria)
   Genes: ACADVL or ACADL or ACADM or ACAD9

6. MAR03175, EC 4.2.1.17
   (2E)-nonadecenoyl-CoA + H2O => 3-hydroxynonadecanoyl-CoA  (mitochondria)
   Genes: HADHA and EHHADH and ECHS1

7. MAR03176, EC 1.1.1.35, 1.1.1.211
   3-hydroxynonadecanoyl-CoA + NAD+ => 3-oxononadecanoyl-CoA + H+ + NADH  (mitochondria)
   Genes: HSD17B10 and HADHA and HADH

8. MAR03177, EC 2.3.1.16, 1.1.1.211
   3-oxononadecanoyl-CoA + CoA => acetyl-CoA + heptadecanoyl-CoA  (mitochondria)
   Genes: HADHA and HADHB and ACAA2

9. MAR03178, EC 1.3.8.7, 1.3.8.8, 1.3.8.9, 1.3.99.-
   FAD + heptadecanoyl-CoA => (2E)-heptadecenoyl-CoA + FADH2  (mitochondria)
   Genes: ACADVL or ACADL or ACADM or ACAD9

10. MAR03179, EC 4.2.1.17
   (2E)-heptadecenoyl-CoA + H2O => 3-hydroxyheptadecanoyl-CoA  (mitochondria)
   Genes: HADHA and EHHADH and ECHS1

11. MAR03180, EC 1.1.1.35, 1.1.1.211
   3-hydroxyheptadecanoyl-CoA + NAD+ => 3-oxoheptadecanoyl-CoA + H+ + NADH  (mitochondria)
   Genes: HSD17B10 and HADHA and HADH

12. MAR03181, EC 2.3.1.16, 1.1.1.211
   3-oxoheptadecanoyl-CoA + CoA => acetyl-CoA + pentadecanoyl-CoA  (mitochondria)
   Genes: HADHA and HADHB and ACAA2

13. MAR03182, EC 1.3.8.7, 1.3.8.8, 1.3.8.9, 1.3.99.-
   FAD + pentadecanoyl-CoA => (2E)-pentadecenoyl-CoA + FADH2  (mitochondria)
   Genes: ACADVL or ACADL or ACADM or ACAD9

14. MAR03183, EC 4.2.1.17
   (2E)-pentadecenoyl-CoA + H2O => 3-hydroxypentadecanoyl-CoA  (mitochondria)
   Genes: HADHA and EHHADH and ECHS1

15. MAR03184, EC 1.1.1.35, 1.1.1.211
   3-hydroxypentadecanoyl-CoA + NAD+ => 3-oxopentadecanoyl-CoA + H+ + NADH  (mitochondria)
   Genes: HSD17B10 and HADHA and HADH

16. MAR03185, EC 2.3.1.16, 1.1.1.211
   3-oxopentadecanoyl-CoA + CoA => acetyl-CoA + tridecanoyl-CoA  (mitochondria)
   Genes: HADHA and HADHB and ACAA2

17. MAR03186, EC 1.3.8.7, 1.3.8.8, 1.3.8.9, 1.3.99.-
   FAD + tridecanoyl-CoA => (2E)-tridecenoyl-CoA + FADH2  (mitochondria)
   Genes: ACADVL or ACADL or ACADM or ACAD9

18. MAR03187, EC 4.2.1.17
   (2E)-tridecenoyl-CoA + H2O => 3-hydroxytridecanoyl-CoA  (mitochondria)
   Genes: HADHA and EHHADH and ECHS1

19. MAR03188, EC 1.1.1.35, 1.1.1.211
   3-hydroxytridecanoyl-CoA + NAD+ => 3-oxotridecanoyl-CoA + H+ + NADH  (mitochondria)
   Genes: HSD17B10 and HADHA and HADH

20. MAR03189, EC 2.3.1.16, 1.1.1.211
   3-oxotridecanoyl-CoA + CoA => acetyl-CoA + undecanoyl-CoA  (mitochondria)
   Genes: HADHA and HADHB and ACAA2

21. MAR03190, EC 1.3.8.7, 1.3.99.-
   FAD + undecanoyl-CoA => (2E)-undecenoyl-CoA + FADH2  (mitochondria)
   Genes: ACADM or ACAD9

22. MAR03191, EC 4.2.1.17
   (2E)-undecenoyl-CoA + H2O => 3-hydroxyundecanoyl-CoA  (mitochondria)
   Genes: HADHA and EHHADH and ECHS1

23. MAR03192, EC 1.1.1.35, 1.1.1.211
   3-hydroxyundecanoyl-CoA + NAD+ => 3-oxoundecanoyl-CoA + H+ + NADH  (mitochondria)
   Genes: HSD17B10 and HADHA and HADH

24. MAR03193, EC 2.3.1.16, 1.1.1.211
   3-oxoundecanoyl-CoA + CoA => acetyl-CoA + nonanoyl-CoA  (mitochondria)
   Genes: HADHA and HADHB and ACAA2

25. MAR03194, EC 1.3.8.7, 1.3.99.-
   FAD + nonanoyl-CoA => (2E)-nonenoyl-CoA + FADH2  (mitochondria)
   Genes: ACADM or ACAD9

26. MAR03195, EC 4.2.1.17
   (2E)-nonenoyl-CoA + H2O => 3-hydroxynonanoyl-CoA  (mitochondria)
   Genes: HADHA and EHHADH and ECHS1

27. MAR03196, EC 1.1.1.35, 1.1.1.211
   3-hydroxynonanoyl-CoA + NAD+ => 3-oxononanoyl-CoA + H+ + NADH  (mitochondria)
   Genes: HSD17B10 and HADHA and HADH

28. MAR03197, EC 2.3.1.16, 1.1.1.211
   3-oxononanoyl-CoA + CoA => acetyl-CoA + heptanoyl-CoA  (mitochondria)
   Genes: HADHA and HADHB and ACAA2

29. MAR03198, EC 1.3.8.7, 1.3.99.-
   FAD + heptanoyl-CoA => (2E)-heptenoyl-CoA + FADH2  (mitochondria)
   Genes: ACADM or ACAD9

30. MAR03199, EC 4.2.1.17
   (2E)-heptenoyl-CoA + H2O => 3-hydroxyheptanoyl-CoA  (mitochondria)
   Genes: HADHA and EHHADH and ECHS1

31. MAR03200, EC 1.1.1.35, 1.1.1.211
   3-hydroxyheptanoyl-CoA + NAD+ => 3-oxoheptanoyl-CoA + H+ + NADH  (mitochondria)
   Genes: HSD17B10 and HADHA and HADH

32. MAR03201, EC 2.3.1.16, 1.1.1.211
   3-oxoheptanoyl-CoA + CoA => acetyl-CoA + pentanoyl-CoA  (mitochondria)
   Genes: HADHA and HADHB and ACAA2

33. MAR03202, EC 1.3.8.5
   FAD + pentanoyl-CoA => (2E)-pentenoyl-CoA + FADH2  (mitochondria)
   Genes: ACADSB

34. MAR03203, EC 4.2.1.17
   (2E)-pentenoyl-CoA + H2O => 3-hydroxypentanoyl-CoA  (mitochondria)
   Genes: HADHA and EHHADH and ECHS1

35. MAR03204, EC 1.1.1.35, 1.1.1.211
   3-hydroxypentanoyl-CoA + NAD+ => 3-oxopentanoyl-CoA + H+ + NADH  (mitochondria)
   Genes: HSD17B10 and HADHA and HADH

36. MAR03205, EC 2.3.1.16, 1.1.1.211
   3-oxopentanoyl-CoA + CoA => acetyl-CoA + propanoyl-CoA  (mitochondria)
   Genes: HADHA and HADHB and ACAA2

37. MAR03396
   (10Z)-heptadecenoyl-CoA + 7 CoA + 6 FAD + 7 H2O + 7 NAD+ => 7 acetyl-CoA + 6 FADH2 + 7 H+ + 7 NADH + propanoyl-CoA  (mitochondria) Closed in the default model.

38. MAR03397
   9-heptadecenoyl-CoA + 7 CoA + 6 FAD + 7 H2O + 7 NAD+ => 7 acetyl-CoA + 6 FADH2 + 7 H+ + 7 NADH + propanoyl-CoA  (mitochondria) Closed in the default model.

Subsystem: Beta oxidation of odd-chain fatty acids (mitochondrial)